One subsystem of Path2Models BMID000000141676, a genome-scale metabolic model of Pasteurella multocida (strain Pm70): 5 reactions and 4 genes.
The model assigns no subsystems; reactions are grouped by the KEGG pathway of their KEGG reaction, so a group may be only a fragment of its pathway. Arrows are two-way because the pipeline did not curate directions.

- 2-oxoglutarate + L-phenylalanine <=> keto-phenylpyruvate + L-glutamate in the intracellular. L-Phenylalanine:2-oxoglutarate aminotransferase (EC 2.6.1.1, 2.6.1.24, 2.6.1.42, 2.6.1.5, 2.6.1.57, 2.6.1.58, 2.6.1.60, 2.6.1.7, 2.6.1.9), encoded by PM0838 or PM1199 or PM0621.
- H2O + NAD(+) + L-phenylalanine <=> H(+) + NADH(2-) + NH4(+) + keto-phenylpyruvate in the intracellular. L-phenylalanine:NAD+ oxidoreductase (deaminating) (EC 1.4.1.20, 1.4.1.9), encoded by PM0621 or PM0838 or PM1199.
- H(+) + NADH(2-) + acetyl-CoA(4-) <=> CoA + acetaldehyde + NAD(+) in the intracellular. acetaldehyde:NAD+ oxidoreductase (CoA-acetylating) (EC 1.2.1.10), encoded by PM1453.
- H2O + dioxygen + L-phenylalanine <=> NH4(+) + keto-phenylpyruvate + hydrogen peroxide in the intracellular. L-Phenylalanine:oxygen oxidoreductase (deaminating) (EC 1.4.3.2), encoded by PM0621 or PM0838 or PM1199.
- pyruvate + L-phenylalanine <=> keto-phenylpyruvate + L-alanine zwitterion in the intracellular. L-phenylalanine:pyruvate aminotransferase (EC 2.6.1.58), encoded by PM0621 or PM0838 or PM1199.

Genes: PM0838, PM1199, PM0621, PM1453

Subsystem: Phenylalanine metabolism